Pathway: Propanoate metabolism - Ruegeria sp. TM1040
KEGG pathway sit00640
Organism: Ruegeria sp. TM1040 (Prokaryotes > Bacteria > Alphaproteobacteria > Ruegeria)
Derived from the reference map by orthology, which does not show that the pathway is active here.
Class: Metabolism > Carbohydrate metabolism

## Propanoyl-CoA metabolism, propanoyl-CoA => succinyl-CoA (module M00741, complete in this genome)
1. Propanoyl-CoA => (S)-Methylmalonyl-CoA. ATP + Propanoyl-CoA + HCO3- <=> ADP + Orthophosphate + (S)-Methylmalonyl-CoA (R01859, EC 6.4.1.3). Catalysed by propionyl-CoA carboxylase alpha subunit: TM1040_1869; propionyl-CoA carboxylase beta subunit: TM1040_1877.
2. (S)-Methylmalonyl-CoA <=> (R)-Methylmalonyl-CoA. (R)-Methylmalonyl-CoA <=> (S)-Methylmalonyl-CoA (R02765, EC 5.1.99.1). Catalysed by methylmalonyl-CoA/ethylmalonyl-CoA epimerase: TM1040_0637.
3. (R)-Methylmalonyl-CoA <=> Succinyl-CoA (R00833, EC 5.4.99.2). Catalysed by methylmalonyl-CoA mutase: TM1040_1865.

## Further reactions
  Propenoyl-CoA <=> 3-Hydroxypropionyl-CoA. 3-Hydroxypropionyl-CoA <=> Propenoyl-CoA + H2O (R03045, EC 4.2.1.17). Catalysed by 3-hydroxyacyl-CoA dehydrogenase / enoyl-CoA hydratase / 3-hydroxybutyryl-CoA epimerase: TM1040_1562.
  3-Oxopropanoate => Acetyl-CoA. 3-Oxopropanoate + CoA + NAD+ <=> Acetyl-CoA + CO2 + NADH + H+ (R00705, EC 1.2.1.18, 1.2.1.27). Catalysed by malonate-semialdehyde dehydrogenase (acetylating) / methylmalonate-semialdehyde dehydrogenase: TM1040_1106.
  3-Oxopropanoate => Acetyl-CoA. 3-Oxopropanoate + CoA + NADP+ <=> Acetyl-CoA + CO2 + NADPH + H+ (R00706, EC 1.2.1.18). Catalysed by malonate-semialdehyde dehydrogenase (acetylating) / methylmalonate-semialdehyde dehydrogenase: TM1040_1106.
  (Z)-But-2-ene-1,2,3-tricarboxylate <=> (2S,3R)-3-Hydroxybutane-1,2,3-tricarboxylate. (2S,3R)-3-Hydroxybutane-1,2,3-tricarboxylate <=> (Z)-But-2-ene-1,2,3-tricarboxylate + H2O (R04425, EC 4.2.1.99). Catalysed by aconitate hydratase 2 / 2-methylisocitrate dehydratase: TM1040_1026; aconitate hydratase A / 2-methylisocitrate dehydratase: TM1040_1006.
  Propanoyl-CoA <=> Propionyladenylate. Propionyladenylate + CoA <=> AMP + Propanoyl-CoA (R00926, EC 6.2.1.1, 6.2.1.17). Catalysed by acetyl-CoA synthetase: TM1040_0735, TM1040_1489; propionyl-CoA synthetase: TM1040_1574.
  Propionyladenylate <=> Propanoate. ATP + Propanoate <=> Diphosphate + Propionyladenylate (R01354, EC 6.2.1.1, 6.2.1.17). Catalysed by acetyl-CoA synthetase: TM1040_0735, TM1040_1489; propionyl-CoA synthetase: TM1040_1574.
  Thiamin diphosphate + 2-Oxobutanoate => 2-(alpha-Hydroxypropyl)thiamine diphosphate. 2-Oxobutanoate + Thiamin diphosphate <=> 2-(alpha-Hydroxypropyl)thiamine diphosphate + CO2 (R10996, EC 1.2.4.4). Catalysed by 2-oxoisovalerate dehydrogenase E1 component subunit alpha: TM1040_2778; 2-oxoisovalerate dehydrogenase E1 component subunit beta: TM1040_2777.
  2-(alpha-Hydroxypropyl)thiamine diphosphate + Enzyme N6-(lipoyl)lysine <=> Enzyme N6-(S-propyldihydrolipoyl)lysine + Thiamin diphosphate (R10997, EC 1.2.4.4). Catalysed by 2-oxoisovalerate dehydrogenase E1 component subunit alpha: TM1040_2778; 2-oxoisovalerate dehydrogenase E1 component subunit beta: TM1040_2777.
  Enzyme N6-(S-propyldihydrolipoyl)lysine => Enzyme N6-(dihydrolipoyl)lysine + Propanoyl-CoA. Propanoyl-CoA + Enzyme N6-(dihydrolipoyl)lysine <=> CoA + Enzyme N6-(S-propyldihydrolipoyl)lysine (R10998, EC 2.3.1.168). Catalysed by 2-oxoisovalerate dehydrogenase E2 component (dihydrolipoyl transacylase): TM1040_2776.
  Enzyme N6-(dihydrolipoyl)lysine => Enzyme N6-(lipoyl)lysine. Enzyme N6-(dihydrolipoyl)lysine + NAD+ <=> Enzyme N6-(lipoyl)lysine + NADH + H+ (R07618, EC 1.8.1.4). Catalysed by dihydrolipoyl dehydrogenase: TM1040_1096, TM1040_2775, TM1040_3504.
  Propenoyl-CoA => Propanoyl-CoA. Propanoyl-CoA + NADP+ <=> Propenoyl-CoA + NADPH + H+ (R00919, EC 1.3.1.-). Catalysed by acrylyl-CoA reductase (NADPH): yhdH (TM1040_1443).
  beta-Alanine <=> 3-Oxopropanoate. beta-Alanine + 2-Oxoglutarate <=> 3-Oxopropanoate + L-Glutamate (R00908, EC 2.6.1.19). Catalysed by 4-aminobutyrate aminotransferase: TM1040_3262.
  Acetyl-CoA => Malonyl-CoA. ATP + Acetyl-CoA + HCO3- <=> ADP + Orthophosphate + Malonyl-CoA (R00742, EC 6.4.1.2). Catalysed by acetyl-CoA carboxylase, biotin carboxylase subunit: TM1040_1518, TM1040_3257; acetyl-CoA carboxylase carboxyl transferase subunit alpha: TM1040_3160; acetyl-CoA carboxylase carboxyl transferase subunit beta: TM1040_2676; acetyl-CoA carboxylase biotin carboxyl carrier protein: TM1040_1517, TM1040_3258.
  (S)-Methylmalonate semialdehyde => Propanoyl-CoA. (S)-Methylmalonate semialdehyde + CoA + NAD+ <=> Propanoyl-CoA + CO2 + NADH + H+ (R00935, EC 1.2.1.27). Catalysed by malonate-semialdehyde dehydrogenase (acetylating) / methylmalonate-semialdehyde dehydrogenase: TM1040_1106.
  Succinate <=> Succinyl-CoA. ATP + Succinate + CoA <=> ADP + Orthophosphate + Succinyl-CoA (R00405, EC 6.2.1.5). Catalysed by succinyl-CoA synthetase alpha subunit: TM1040_3512; succinyl-CoA synthetase beta subunit: TM1040_3514.
  Methylglyoxal => Hydroxyacetone. Methylglyoxal + NADH + H+ <=> Hydroxyacetone + NAD+ (R10718, EC 1.1.1.-). Catalysed by methylglyoxal reductase: TM1040_1191.

## Modules complete in this genome
  Propanoyl-CoA metabolism, propanoyl-CoA => succinyl-CoA (M00741)
